One subsystem of RA8 (SystemsBioinformatics/pub-data), a genome-scale metabolic model of Pseudomonas putida KT2440: 3 reactions and 4 genes.

- ferroheme b + 2 H+ ⇌ Fe2+ + protoporphyrin IX in the system. ferrochelatase;protoporphyrin ferrochelatase;deferrochelatase (EC 4.99.1.1), encoded by PP_0744 or PP_3248.
- 4 H+ + uroporphyrinogen-III → 4 CO2 + coproporphyrinogen III in the system. uroporphyrinogen decarboxylase;uroporphyrinogen-III decarboxylase;uroporphyrinogen III decarboxylase (EC 4.1.1.37), encoded by PP_5074.
- coproporphyrinogen III + oxygen + 2 H+ → 2 CO2 + protoporphyrinogen IX + 2 H2O in the system. coproporphyrinogen III oxidase;coproporphyrinogen-III oxidase (EC 1.3.3.3), encoded by PP_0073.

Genes: PP_0744, PP_3248, PP_5074, PP_0073

Subsystem: heme b biosynthesis I (aerobic)